A KEGG organism pathway
Organism: Salmonella enterica subsp. enterica serovar Paratyphi C (Prokaryotes > Bacteria > Enterobacteria > Salmonella)
Derived from the reference map by orthology, which does not show that the pathway is active here.

[Reaction sequence 1]
(1) Ascorbate => L-Ascorbate 6-phosphate. Protein N(pi)-phospho-L-histidine + Ascorbate <=> Protein histidine + L-Ascorbate 6-phosphate (R07671, EC 2.7.1.194). Catalysed by ascorbate PTS system EIIA or EIIAB component: SPC_1363, sgaA (SPC_4532); ascorbate PTS system EIIB component: SPC_0924, SPC_1364, SPC_4531; ascorbate PTS system EIIC component: ulaA (SPC_0923), ulaA (SPC_1365), ulaA (SPC_4530).
(2) L-Ascorbate 6-phosphate => 3-Dehydro-L-gulonate 6-phosphate. L-Ascorbate 6-phosphate + H2O <=> 3-Dehydro-L-gulonate 6-phosphate (R07677, EC 3.1.1.-). Catalysed by L-ascorbate 6-phosphate lactonase: yjfR (SPC_4529).
(3) 3-Dehydro-L-gulonate 6-phosphate => L-Xylulose 5-phosphate. 3-Dehydro-L-gulonate 6-phosphate + H+ <=> L-Xylulose 5-phosphate + CO2 (R07125, EC 4.1.1.85). Catalysed by 3-dehydro-L-gulonate-6-phosphate decarboxylase: sgbH (SPC_3755), sgaH (SPC_4533).
(4) L-Xylulose 5-phosphate => L-Ribulose 5-phosphate. L-Ribulose 5-phosphate <=> L-Xylulose 5-phosphate (R03244, EC 5.1.3.22). Catalysed by L-ribulose-5-phosphate 3-epimerase: yiaR (SPC_3756), sgaU (SPC_4534).
(5) L-Ribulose 5-phosphate <=> D-Xylulose 5-phosphate (R05850, EC 5.1.3.4). Catalysed by L-ribulose-5-phosphate 4-epimerase: araD (SPC_0108), yiaS (SPC_3757), sgaE (SPC_4535).

[Further reactions]
UDP-glucose => UDP-glucuronate. UDP-glucose + H2O + 2 NAD+ <=> UDP-glucuronate + 2 NADH + 2 H+ (R00286, EC 1.1.1.22). Catalysed by UDPglucose 6-dehydrogenase: ugd (SPC_1632).
D-Glucarate <=> 5-Dehydro-4-deoxy-D-glucarate. D-Glucarate <=> 5-Dehydro-4-deoxy-D-glucarate + H2O (R02752, EC 4.2.1.40). Catalysed by glucarate dehydratase: ygcX (SPC_3017).
5-Dehydro-4-deoxy-D-glucarate <=> 2-Hydroxy-3-oxopropanoate + Pyruvate. 5-Dehydro-4-deoxy-D-glucarate <=> Pyruvate + 2-Hydroxy-3-oxopropanoate (R02754, EC 4.1.2.20). Catalysed by 2-dehydro-3-deoxyglucarate aldolase: garL (SPC_3325).
2-Hydroxy-3-oxopropanoate + Pyruvate <=> 2-Dehydro-3-deoxy-D-glucarate (R03277, EC 4.1.2.20). Catalysed by 2-dehydro-3-deoxyglucarate aldolase: garL.
D-Glucarate <=> 2-Dehydro-3-deoxy-D-glucarate. D-Glucarate <=> 2-Dehydro-3-deoxy-D-glucarate + H2O (R08056, EC 4.2.1.40). Catalysed by glucarate dehydratase: ygcX.
3-Dehydro-L-gulonate <=> (4R,5S)-4,5,6-Trihydroxy-2,3-dioxohexanoate. 3-Dehydro-L-gulonate + NAD+ <=> (4R,5S)-4,5,6-Trihydroxy-2,3-dioxohexanoate + NADH + H+ (R02637, EC 1.1.1.130). Catalysed by 3-dehydro-L-gulonate 2-dehydrogenase: yiaK (SPC_3748).
3-Dehydro-L-gulonate <=> (4R,5S)-4,5,6-Trihydroxy-2,3-dioxohexanoate. 3-Dehydro-L-gulonate + NADP+ <=> (4R,5S)-4,5,6-Trihydroxy-2,3-dioxohexanoate + NADPH + H+ (R02639, EC 1.1.1.130). Catalysed by 3-dehydro-L-gulonate 2-dehydrogenase: yiaK.
D-Galactarate <=> 5-Dehydro-4-deoxy-D-glucarate. D-Galactarate <=> 5-Dehydro-4-deoxy-D-glucarate + H2O (R05608, EC 4.2.1.42). Catalysed by galactarate dehydratase: garD (SPC_3326).
3-Dehydro-L-gulonate => 3-Dehydro-L-gulonate 6-phosphate. 3-Dehydro-L-gulonate + ATP <=> 3-Dehydro-L-gulonate 6-phosphate + ADP (R07127, EC 2.7.1.53). Catalysed by L-xylulokinase: lyxK (SPC_3754).

[Compounds on the reference map, across all species]
Pyruvate; 2-Oxoglutarate; UDP-glucose; Ascorbate; GDP-mannose; myo-Inositol; UDP-glucuronate; D-Glucuronate; D-Arabinose; D-Xylulose 5-phosphate; L-Arabinose; D-Galacturonate; 2,5-Dioxopentanoate; L-Arabinonate; D-Tagaturonate; UDP-D-galacturonate; 3-Dehydro-L-gulonate; D-Arabinono-1,4-lactone; 5-Dehydro-4-deoxy-D-glucarate; 2-Dehydro-3-deoxy-L-arabinonate; L-Gulonate; D-Glucarate; D-Arabinonate; D-Galactarate; L-Gulono-1,4-lactone; Monodehydroascorbate; L-Ribulose 5-phosphate; L-Arabinono-1,4-lactone; L-Galactono-1,4-lactone; 2-Hydroxy-3-oxopropanoate; Threonate; L-Galactose; GDP-L-galactose; D-Glucuronolactone; beta-D-Glucuronoside; 3-Dehydro-L-threonate; L-xylo-Hexulonolactone; L-Xylulose 5-phosphate; 2-Dehydro-3-deoxy-D-xylonate; 2-Dehydro-3-deoxy-D-glucarate; 1-Phospho-alpha-D-galacturonate; (4R,5S)-4,5,6-Trihydroxy-2,3-dioxohexanoate; D-Glucuronate 1-phosphate; L-Xylonate; L-Lyxonate; Dehydroascorbate; Dehydro-D-arabinono-1,4-lactone; 3-Dehydro-L-gulonate 6-phosphate; L-Gulose; L-Gulose 1-phosphate; GDP-L-gulose; beta-L-Galactose 1-phosphate; L-Galactonate; L-Ascorbate 6-phosphate; D-Galactaro-1,5-lactone; D-Galactaro-1,4-lactone; L-Galactono-1,5-lactone

The pathway described above: Ascorbate and aldarate metabolism - Salmonella enterica subsp. enterica serovar Paratyphi C
KEGG pathway sei00053
Class: Metabolism > Carbohydrate metabolism

[Modules complete in this genome]
Ascorbate degradation, ascorbate => D-xylulose-5P (M00550)

[Related pathways]
Citrate cycle (TCA cycle); Pentose and glucuronate interconversions; Fructose and mannose metabolism; Amino sugar and nucleotide sugar metabolism; Glyoxylate and dicarboxylate metabolism
